model (SysBioChalmers/EnzymeConstrained_humanModels): Transport reactions (part 3 of 10)
Organism: Homo sapiens
1850 reactions and 357 genes.

353. Transport of Glycine   via Proton Symport, Reversible, Lysosomal (GLYt2rL), EC 2.7.1.31
   glycine [lysosome] + H+ [lysosome] ⇌ glycine [cytosol] + H+ [cytosol]
   Genes: SLC36A1
   Evidence: PMID 11390972, 11959859

354. Hydrolysis of Glycylycine for Uptake (GLYGLYCNc)
   H2O + Glycyl-Glycine ⇌ 2 glycine  (cytosol)
   Genes: CNDP2
   Evidence: PMID 6993048, 4919261, 20178671, 12473676

355. Hydrolysis of Glycylsarcosine for Uptake (GLYSARCNc)
   H2O + Glycylsarcosine ⇌ glycine + sarcosine  (cytosol)
   Genes: TPP1
   Evidence: PMID 6746633, 4778946, 7171621, 3293467

356. Hydrolysis of Glycylproline (PROGLYPRO1c)
   H2O + L-Prolinylglycine ⇌ glycine + proline  (cytosol)
   Genes: PEPD
   Evidence: PMID 15552267

357. Hydrolysis of Glycylleucine (GLYLEUHYDROc), EC 3.4.11.2
   H2O + Glycylleucine ⇌ glycine + leucine  (cytosol)
   Genes: CNDP2
   Evidence: PMID 4074331, 964683

358. Hydrolysis of Prolylglycine (GLYPROPRO1c), EC 3.4.13.18
   H2O + Glycylproline ⇌ glycine + proline  (cytosol)
   Genes: PEPD
   Evidence: PMID 14580160, 2317925, 18340504

359. HMR_5087
   proline [cytosol] → proline [extracellular]
   Genes: SLC7A2 or SLC7A8 or SLC7A5 or SLC36A1 or SLC7A1 or SLC43A1 or SLC7A7 or SLC43A2
   Evidence: PMID 12930836, 16288981, 911815, 10049700, 10574970, 11389679, 11557028, 11564694, 12824232, 14574404

360. HMR_5322
   Na+ [extracellular] + proline [extracellular] → Na+ [cytosol] + proline [cytosol]
   Genes: SLC6A15 or SLC38A1 or SLC38A2
   Evidence: PMID 12845534, 10823827, 11452978, 15632147

361. HMR_5506
   proline [cytosol] + serine [extracellular] ⇌ proline [extracellular] + serine [cytosol]
   Genes: SLC7A5
   Evidence: PMID 14770309, 14770310

362. HMR_5517
   methionine [cytosol] + proline [extracellular] ⇌ methionine [extracellular] + proline [cytosol]
   Genes: SLC7A5
   Evidence: PMID 14770309, 14770310

363. HMR_5324
   methionine [extracellular] + Na+ [extracellular] → methionine [cytosol] + Na+ [cytosol]
   Genes: SLC6A15 or SLC38A1 or SLC38A2 or SLC22A5 or SLC6A14
   Evidence: PMID 12845534

364. HMR_5073
   methionine [cytosol] → methionine [extracellular]
   Genes: (SLC7A8 and SLC3A2) or SLC7A2 or SLC7A5 or SLC36A1 or SLC7A1 or SLC43A1 or SLC7A7 or SLC43A2
   Evidence: PMID 12930836, 16288981, 911815, 10049700, 10574970, 11389679, 11557028, 11564694, 12824232, 14574404

365. HMR_5500
   methionine [cytosol] + serine [extracellular] ⇌ methionine [extracellular] + serine [cytosol]
   Genes: SLC7A5
   Evidence: PMID 14770309, 14770310

366. HMR_5512
   methionine [cytosol] + tryptophan [extracellular] ⇌ methionine [extracellular] + tryptophan [cytosol]
   Genes: SLC7A5
   Evidence: PMID 14770309, 14770310

367. HMR_5513
   methionine [cytosol] + phenylalanine [extracellular] ⇌ methionine [extracellular] + phenylalanine [cytosol]
   Genes: SLC7A5
   Evidence: PMID 14770309, 14770310

368. HMR_5514
   methionine [cytosol] + tyrosine [extracellular] ⇌ methionine [extracellular] + tyrosine [cytosol]
   Genes: SLC7A5
   Evidence: PMID 14770309, 14770310

369. HMR_5516
   leucine [cytosol] + methionine [extracellular] ⇌ leucine [extracellular] + methionine [cytosol]
   Genes: SLC7A5 and SLC3A2
   Evidence: PMID 14770309, 14770310

370. HMR_5085
   leucine [cytosol] ⇌ leucine [extracellular]
   Genes: (SLC7A8 and SLC3A2) or SLC7A2 or SLC7A5 or SLC36A1 or SLC7A1 or SLC43A1 or SLC7A7 or SLC43A2
   Evidence: PMID 12930836, 16288981, 911815, 10049700, 10574970, 11389679, 11557028, 11564694, 12824232, 14574404

371. HMR_5315
   leucine [extracellular] + Na+ [extracellular] → leucine [cytosol] + Na+ [cytosol]
   Genes: SLC7A2 or SLC6A15 or SLC38A1 or SLC38A2 or SLC7A1 or SLC3A2 or SLC6A14
   Evidence: PMID 12930836, 17322374

372. HMR_5505
   leucine [cytosol] + serine [extracellular] ⇌ leucine [extracellular] + serine [cytosol]
   Genes: SLC7A5
   Evidence: PMID 14770309, 14770310

373. HMR_5526
   leucine [cytosol] + tryptophan [extracellular] ⇌ leucine [extracellular] + tryptophan [cytosol]
   Genes: SLC7A5
   Evidence: PMID 14770309, 14770310

374. HMR_5535
   leucine [cytosol] + phenylalanine [extracellular] ⇌ leucine [extracellular] + phenylalanine [cytosol]
   Genes: SLC7A5 or ABCA1
   Evidence: PMID 14770309, 14770310

375. HMR_5543
   leucine [cytosol] + tyrosine [extracellular] ⇌ leucine [extracellular] + tyrosine [cytosol]
   Genes: SLC7A5
   Evidence: PMID 14770309, 14770310

376. HMR_5557
   leucine [cytosol] + proline [extracellular] ⇌ leucine [extracellular] + proline [cytosol]
   Genes: SLC7A5
   Evidence: PMID 14770309, 14770310

377. HMR_5559
   leucine [cytosol] + valine [extracellular] ⇌ leucine [extracellular] + valine [cytosol]
   Genes: SLC7A5
   Evidence: PMID 14770309, 14770310

378. HMR_5560
   leucine [cytosol] + threonine [extracellular] ⇌ leucine [extracellular] + threonine [cytosol]
   Genes: SLC7A5
   Evidence: PMID 14770309, 14770310

379. HMR_5561
   homoserine [cytosol] + leucine [extracellular] ⇌ homoserine [extracellular] + leucine [cytosol]
   Genes: SLC7A5
   Evidence: PMID 14770309, 14770310

380. HMR_5441
   homoserine [cytosol] ⇌ homoserine [extracellular]
   Genes: SLC43A1
   Evidence: PMID 12930836, 16288981, 911815, 10049700, 10574970, 11389679, 11557028, 11564694, 12824232, 14574404

381. HMR_5510
   homoserine [cytosol] + serine [extracellular] ⇌ homoserine [extracellular] + serine [cytosol]
   Genes: SLC7A5
   Evidence: PMID 14770309, 14770310

382. HMR_5521
   homoserine [cytosol] + methionine [extracellular] ⇌ homoserine [extracellular] + methionine [cytosol]
   Genes: SLC7A5
   Evidence: PMID 14770309, 14770310

383. HMR_5531
   homoserine [cytosol] + tryptophan [extracellular] ⇌ homoserine [extracellular] + tryptophan [cytosol]
   Genes: SLC7A5 or ABCA1
   Evidence: PMID 14770309, 14770310

384. HMR_5540
   homoserine [cytosol] + phenylalanine [extracellular] ⇌ homoserine [extracellular] + phenylalanine [cytosol]
   Genes: SLC7A5 or ABCA1
   Evidence: PMID 14770309, 14770310

385. HMR_5548
   homoserine [cytosol] + tyrosine [extracellular] ⇌ homoserine [extracellular] + tyrosine [cytosol]
   Genes: SLC7A5
   Evidence: PMID 14770309, 14770310

386. HMR_5566
   homoserine [cytosol] + proline [extracellular] ⇌ homoserine [extracellular] + proline [cytosol]
   Genes: SLC7A5
   Evidence: PMID 14770309, 14770310

387. HMR_5573
   homoserine [cytosol] + valine [extracellular] ⇌ homoserine [extracellular] + valine [cytosol]
   Genes: SLC7A5
   Evidence: PMID 14770309, 14770310

388. HMR_5575
   homoserine [cytosol] + threonine [extracellular] ⇌ homoserine [extracellular] + threonine [cytosol]
   Genes: SLC7A5
   Evidence: PMID 14770309, 14770310

389. HMR_5577
   homoserine [cytosol] + isoleucine [extracellular] ⇌ homoserine [extracellular] + isoleucine [cytosol]
   Genes: SLC7A5
   Evidence: PMID 14770309, 14770310

390. HMR_5799
   glutamine [cytosol] + homoserine [extracellular] + Na+ [extracellular] → glutamine [extracellular] + homoserine [cytosol] + Na+ [cytosol]
   Genes: SLC7A6
   Evidence: PMID 14770309, 14770310

391. HMR_5625
   glutamine [extracellular] + leucine [cytosol] + Na+ [extracellular] → glutamine [cytosol] + leucine [extracellular] + Na+ [cytosol]
   Genes: SLC7A6 or SLC7A5
   Evidence: PMID 14770309, 14770310

392. HMR_5724
   glutamine [cytosol] + leucine [extracellular] + Na+ [extracellular] → glutamine [extracellular] + leucine [cytosol] + Na+ [cytosol]
   Genes: SLC7A6
   Evidence: PMID 14770309, 14770310

393. HMR_5626
   glutamine [extracellular] + Na+ [extracellular] + proline [cytosol] → glutamine [cytosol] + Na+ [cytosol] + proline [extracellular]
   Genes: SLC7A6 or SLC7A5
   Evidence: PMID 14770309, 14770310

394. HMR_5739
   glutamine [cytosol] + Na+ [extracellular] + proline [extracellular] → glutamine [extracellular] + Na+ [cytosol] + proline [cytosol]
   Genes: SLC7A6
   Evidence: PMID 14770309, 14770310

395. HMR_5628
   glutamine [extracellular] + Na+ [extracellular] + valine [cytosol] → glutamine [cytosol] + Na+ [cytosol] + valine [extracellular]
   Genes: SLC7A6 or SLC7A5
   Evidence: PMID 14770309, 14770310

396. HMR_5769
   glutamine [cytosol] + Na+ [extracellular] + valine [extracellular] → glutamine [extracellular] + Na+ [cytosol] + valine [cytosol]
   Genes: SLC7A6
   Evidence: PMID 14770309, 14770310

397. HMR_5629
   glutamine [extracellular] + Na+ [extracellular] + threonine [cytosol] → glutamine [cytosol] + Na+ [cytosol] + threonine [extracellular]
   Genes: SLC7A6 or SLC1A5
   Evidence: PMID 14770309, 14770310

398. HMR_5784
   glutamine [cytosol] + Na+ [extracellular] + threonine [extracellular] → glutamine [extracellular] + Na+ [cytosol] + threonine [cytosol]
   Genes: SLC7A6 or SLC1A5
   Evidence: PMID 14770309, 14770310

399. HMR_5630
   glutamine [extracellular] + homoserine [cytosol] + Na+ [extracellular] → glutamine [cytosol] + homoserine [extracellular] + Na+ [cytosol]
   Genes: SLC7A6 or SLC7A5
   Evidence: PMID 14770309, 14770310

400. HMR_5814
   glutamine [cytosol] + isoleucine [extracellular] + Na+ [extracellular] → glutamine [extracellular] + isoleucine [cytosol] + Na+ [cytosol]
   Genes: SLC7A6
   Evidence: PMID 14770309, 14770310

401. HMR_5631
   glutamine [extracellular] + isoleucine [cytosol] + Na+ [extracellular] → glutamine [cytosol] + isoleucine [extracellular] + Na+ [cytosol]
   Genes: SLC7A6 or SLC7A5
   Evidence: PMID 14770309, 14770310

402. HMR_5092
   isoleucine [cytosol] ⇌ isoleucine [extracellular]
   Genes: (SLC7A8 and SLC3A2) or SLC7A2 or SLC7A5 or SLC36A1 or SLC7A1 or SLC43A1 or SLC7A7 or SLC43A2
   Evidence: PMID 12930836, 16288981, 911815, 10049700, 10574970, 11389679, 11557028, 11564694, 12824232, 14574404

403. HMR_5316
   isoleucine [extracellular] + Na+ [extracellular] → isoleucine [cytosol] + Na+ [cytosol]
   Genes: SLC6A15 or SLC6A14
   Evidence: PMID 12930836, 17322374

404. HMR_5511
   isoleucine [cytosol] + serine [extracellular] ⇌ isoleucine [extracellular] + serine [cytosol]
   Genes: SLC7A5
   Evidence: PMID 14770309, 14770310

405. HMR_5522
   isoleucine [cytosol] + methionine [extracellular] ⇌ isoleucine [extracellular] + methionine [cytosol]
   Genes: SLC7A5
   Evidence: PMID 14770309, 14770310

406. HMR_5532
   isoleucine [cytosol] + tryptophan [extracellular] ⇌ isoleucine [extracellular] + tryptophan [cytosol]
   Genes: SLC7A5 or ABCA1
   Evidence: PMID 14770309, 14770310

407. HMR_5541
   isoleucine [cytosol] + phenylalanine [extracellular] ⇌ isoleucine [extracellular] + phenylalanine [cytosol]
   Genes: SLC7A5 or ABCA1
   Evidence: PMID 14770309, 14770310

408. HMR_5549
   isoleucine [cytosol] + tyrosine [extracellular] ⇌ isoleucine [extracellular] + tyrosine [cytosol]
   Genes: SLC7A5
   Evidence: PMID 14770309, 14770310

409. HMR_5562
   isoleucine [cytosol] + leucine [extracellular] ⇌ isoleucine [extracellular] + leucine [cytosol]
   Genes: SLC7A5
   Evidence: PMID 14770309, 14770310

410. HMR_5567
   isoleucine [cytosol] + proline [extracellular] ⇌ isoleucine [extracellular] + proline [cytosol]
   Genes: SLC7A5
   Evidence: PMID 14770309, 14770310

411. HMR_5574
   isoleucine [cytosol] + valine [extracellular] ⇌ isoleucine [extracellular] + valine [cytosol]
   Genes: SLC7A5
   Evidence: PMID 14770309, 14770310

412. HMR_5576
   isoleucine [cytosol] + threonine [extracellular] ⇌ isoleucine [extracellular] + threonine [cytosol]
   Genes: SLC7A5
   Evidence: PMID 14770309, 14770310

413. HMR_5815
   isoleucine [extracellular] + Na+ [extracellular] + serine [cytosol] → isoleucine [cytosol] + Na+ [cytosol] + serine [extracellular]
   Genes: SLC7A6
   Evidence: PMID 14770309, 14770310

414. HMR_5646
   isoleucine [cytosol] + Na+ [extracellular] + serine [extracellular] → isoleucine [extracellular] + Na+ [cytosol] + serine [cytosol]
   Genes: SLC7A6 or SLC7A5
   Evidence: PMID 14770309, 14770310

415. HMR_5816
   isoleucine [extracellular] + methionine [cytosol] + Na+ [extracellular] → isoleucine [cytosol] + methionine [extracellular] + Na+ [cytosol]
   Genes: SLC7A6
   Evidence: PMID 14770309, 14770310

416. HMR_5661
   isoleucine [cytosol] + methionine [extracellular] + Na+ [extracellular] → isoleucine [extracellular] + methionine [cytosol] + Na+ [cytosol]
   Genes: SLC7A6 or SLC7A5
   Evidence: PMID 14770309, 14770310

417. HMR_5817
   isoleucine [extracellular] + Na+ [extracellular] + tryptophan [cytosol] → isoleucine [cytosol] + Na+ [cytosol] + tryptophan [extracellular]
   Genes: SLC7A6
   Evidence: PMID 14770309, 14770310

418. HMR_5676
   isoleucine [cytosol] + Na+ [extracellular] + tryptophan [extracellular] → isoleucine [extracellular] + Na+ [cytosol] + tryptophan [cytosol]
   Genes: SLC7A6 or SLC7A5
   Evidence: PMID 14770309, 14770310

419. HMR_5818
   isoleucine [extracellular] + Na+ [extracellular] + phenylalanine [cytosol] → isoleucine [cytosol] + Na+ [cytosol] + phenylalanine [extracellular]
   Genes: SLC7A6
   Evidence: PMID 14770309, 14770310

420. HMR_5691
   isoleucine [cytosol] + Na+ [extracellular] + phenylalanine [extracellular] → isoleucine [extracellular] + Na+ [cytosol] + phenylalanine [cytosol]
   Genes: SLC7A6
   Evidence: PMID 14770309, 14770310

421. HMR_5819
   isoleucine [extracellular] + Na+ [extracellular] + tyrosine [cytosol] → isoleucine [cytosol] + Na+ [cytosol] + tyrosine [extracellular]
   Genes: SLC7A6
   Evidence: PMID 14770309, 14770310

422. HMR_5706
   isoleucine [cytosol] + Na+ [extracellular] + tyrosine [extracellular] → isoleucine [extracellular] + Na+ [cytosol] + tyrosine [cytosol]
   Genes: SLC7A6
   Evidence: PMID 14770309, 14770310

423. HMR_5821
   isoleucine [extracellular] + leucine [cytosol] + Na+ [extracellular] → isoleucine [cytosol] + leucine [extracellular] + Na+ [cytosol]
   Genes: SLC7A6
   Evidence: PMID 14770309, 14770310

424. HMR_5736
   isoleucine [cytosol] + leucine [extracellular] + Na+ [extracellular] → isoleucine [extracellular] + leucine [cytosol] + Na+ [cytosol]
   Genes: SLC7A6
   Evidence: PMID 14770309, 14770310

425. HMR_5822
   isoleucine [extracellular] + Na+ [extracellular] + proline [cytosol] → isoleucine [cytosol] + Na+ [cytosol] + proline [extracellular]
   Genes: SLC7A6
   Evidence: PMID 14770309, 14770310

426. HMR_5751
   isoleucine [cytosol] + Na+ [extracellular] + proline [extracellular] → isoleucine [extracellular] + Na+ [cytosol] + proline [cytosol]
   Genes: SLC7A6
   Evidence: PMID 14770309, 14770310

427. HMR_5824
   isoleucine [extracellular] + Na+ [extracellular] + valine [cytosol] → isoleucine [cytosol] + Na+ [cytosol] + valine [extracellular]
   Genes: SLC7A6
   Evidence: PMID 14770309, 14770310

428. HMR_5781
   isoleucine [cytosol] + Na+ [extracellular] + valine [extracellular] → isoleucine [extracellular] + Na+ [cytosol] + valine [cytosol]
   Genes: SLC7A6
   Evidence: PMID 14770309, 14770310

429. HMR_5825
   isoleucine [extracellular] + Na+ [extracellular] + threonine [cytosol] → isoleucine [cytosol] + Na+ [cytosol] + threonine [extracellular]
   Genes: SLC7A6
   Evidence: PMID 14770309, 14770310

430. HMR_5796
   isoleucine [cytosol] + Na+ [extracellular] + threonine [extracellular] → isoleucine [extracellular] + Na+ [cytosol] + threonine [cytosol]
   Genes: SLC7A6
   Evidence: PMID 14770309, 14770310

431. HMR_5826
   homoserine [cytosol] + isoleucine [extracellular] + Na+ [extracellular] → homoserine [extracellular] + isoleucine [cytosol] + Na+ [cytosol]
   Genes: SLC7A6
   Evidence: PMID 14770309, 14770310

432. HMR_5800
   homoserine [extracellular] + Na+ [extracellular] + serine [cytosol] → homoserine [cytosol] + Na+ [cytosol] + serine [extracellular]
   Genes: SLC7A6
   Evidence: PMID 14770309, 14770310

433. HMR_5645
   homoserine [cytosol] + Na+ [extracellular] + serine [extracellular] → homoserine [extracellular] + Na+ [cytosol] + serine [cytosol]
   Genes: SLC7A6 or SLC7A5
   Evidence: PMID 14770309, 14770310

434. HMR_5801
   homoserine [extracellular] + methionine [cytosol] + Na+ [extracellular] → homoserine [cytosol] + methionine [extracellular] + Na+ [cytosol]
   Genes: SLC7A6
   Evidence: PMID 14770309, 14770310

435. HMR_5660
   homoserine [cytosol] + methionine [extracellular] + Na+ [extracellular] → homoserine [extracellular] + methionine [cytosol] + Na+ [cytosol]
   Genes: SLC7A6 or SLC7A5
   Evidence: PMID 14770309, 14770310

436. HMR_5802
   homoserine [extracellular] + Na+ [extracellular] + tryptophan [cytosol] → homoserine [cytosol] + Na+ [cytosol] + tryptophan [extracellular]
   Genes: SLC7A6
   Evidence: PMID 14770309, 14770310

437. HMR_5675
   homoserine [cytosol] + Na+ [extracellular] + tryptophan [extracellular] → homoserine [extracellular] + Na+ [cytosol] + tryptophan [cytosol]
   Genes: SLC7A6 or SLC7A5
   Evidence: PMID 14770309, 14770310

438. HMR_5803
   homoserine [extracellular] + Na+ [extracellular] + phenylalanine [cytosol] → homoserine [cytosol] + Na+ [cytosol] + phenylalanine [extracellular]
   Genes: SLC7A6
   Evidence: PMID 14770309, 14770310

439. HMR_5690
   homoserine [cytosol] + Na+ [extracellular] + phenylalanine [extracellular] → homoserine [extracellular] + Na+ [cytosol] + phenylalanine [cytosol]
   Genes: SLC7A6
   Evidence: PMID 14770309, 14770310

440. HMR_5804
   homoserine [extracellular] + Na+ [extracellular] + tyrosine [cytosol] → homoserine [cytosol] + Na+ [cytosol] + tyrosine [extracellular]
   Genes: SLC7A6
   Evidence: PMID 14770309, 14770310

441. HMR_5705
   homoserine [cytosol] + Na+ [extracellular] + tyrosine [extracellular] → homoserine [extracellular] + Na+ [cytosol] + tyrosine [cytosol]
   Genes: SLC7A6
   Evidence: PMID 14770309, 14770310

442. HMR_5806
   homoserine [extracellular] + leucine [cytosol] + Na+ [extracellular] → homoserine [cytosol] + leucine [extracellular] + Na+ [cytosol]
   Genes: SLC7A6
   Evidence: PMID 14770309, 14770310

443. HMR_5735
   homoserine [cytosol] + leucine [extracellular] + Na+ [extracellular] → homoserine [extracellular] + leucine [cytosol] + Na+ [cytosol]
   Genes: SLC7A6
   Evidence: PMID 14770309, 14770310

444. HMR_5807
   homoserine [extracellular] + Na+ [extracellular] + proline [cytosol] → homoserine [cytosol] + Na+ [cytosol] + proline [extracellular]
   Genes: SLC7A6
   Evidence: PMID 14770309, 14770310

445. HMR_5750
   homoserine [cytosol] + Na+ [extracellular] + proline [extracellular] → homoserine [extracellular] + Na+ [cytosol] + proline [cytosol]
   Genes: SLC7A6
   Evidence: PMID 14770309, 14770310

446. HMR_5809
   homoserine [extracellular] + Na+ [extracellular] + valine [cytosol] → homoserine [cytosol] + Na+ [cytosol] + valine [extracellular]
   Genes: SLC7A6
   Evidence: PMID 14770309, 14770310

447. HMR_5780
   homoserine [cytosol] + Na+ [extracellular] + valine [extracellular] → homoserine [extracellular] + Na+ [cytosol] + valine [cytosol]
   Genes: SLC7A6
   Evidence: PMID 14770309, 14770310

448. HMR_5810
   homoserine [extracellular] + Na+ [extracellular] + threonine [cytosol] → homoserine [cytosol] + Na+ [cytosol] + threonine [extracellular]
   Genes: SLC7A6
   Evidence: PMID 14770309, 14770310

449. HMR_5795
   homoserine [cytosol] + Na+ [extracellular] + threonine [extracellular] → homoserine [extracellular] + Na+ [cytosol] + threonine [cytosol]
   Genes: SLC7A6
   Evidence: PMID 14770309, 14770310

450. HMR_5811
   homoserine [extracellular] + isoleucine [cytosol] + Na+ [extracellular] → homoserine [cytosol] + isoleucine [extracellular] + Na+ [cytosol]
   Genes: SLC7A6
   Evidence: PMID 14770309, 14770310

451. HMR_5902
   isoleucine [extracellular] + lysine [cytosol] + Na+ [extracellular] → isoleucine [cytosol] + lysine [extracellular] + Na+ [cytosol]
   Genes: SLC7A6
   Evidence: PMID 14770309, 14770310

452. HMR_8917
   lysine [extracellular] + Na+ [extracellular] → lysine [cytosol] + Na+ [cytosol]
   Genes: SLC22A5 or SLC6A14

453. HMR_5837
   glutamine [extracellular] + lysine [cytosol] + Na+ [extracellular] → glutamine [cytosol] + lysine [extracellular] + Na+ [cytosol]
   Genes: SLC7A6
   Evidence: PMID 14770309, 14770310

454. HMR_9596
   chloride [extracellular] + lysine [extracellular] + 2 Na+ [extracellular] → chloride [cytosol] + lysine [cytosol] + 2 Na+ [cytosol]
   Genes: SLC6A9 or SLC6A14

455. HMR_5842
   lysine [cytosol] + Na+ [extracellular] + serine [extracellular] → lysine [extracellular] + Na+ [cytosol] + serine [cytosol]
   Genes: SLC7A6 or SLC7A7
   Evidence: PMID 14770309, 14770310

456. HMR_5501
   serine [cytosol] + tryptophan [extracellular] ⇌ serine [extracellular] + tryptophan [cytosol]
   Genes: SLC7A5
   Evidence: PMID 14770309, 14770310

457. HMR_5079
   serine [extracellular] → serine [cytosol]
   Genes: (SLC7A8 and SLC3A2) or SLC7A2 or SLC7A5 or SLC36A1 or SLC7A1 or SLC43A1 or SLC7A7 or SLC43A2
   Evidence: PMID 12930836, 16288981, 911815, 10049700, 10574970, 11389679, 11557028, 11564694, 12824232, 14574404

458. HMR_5502
   phenylalanine [cytosol] + serine [extracellular] ⇌ phenylalanine [extracellular] + serine [cytosol]
   Genes: SLC7A5
   Evidence: PMID 14770309, 14770310

459. HMR_5082
   phenylalanine [cytosol] ⇌ phenylalanine [extracellular]
   Genes: (SLC7A8 and SLC3A2) or SLC7A2 or SLC7A5 or SLC36A1 or SLC7A1 or SLC43A1 or SLC7A7 or SLC43A2
   Evidence: PMID 12930836, 16288981, 911815, 10049700, 10574970, 11389679, 11557028, 11564694, 12824232, 14574404

460. HMR_5319
   Na+ [extracellular] + phenylalanine [extracellular] → Na+ [cytosol] + phenylalanine [cytosol]
   Genes: SLC7A2 or SLC38A1 or SLC38A2 or SLC7A1 or SLC6A14

461. HMR_5523
   phenylalanine [cytosol] + tryptophan [extracellular] ⇌ phenylalanine [extracellular] + tryptophan [cytosol]
   Genes: SLC7A5
   Evidence: PMID 14770309, 14770310

462. HMR_5533
   phenylalanine [cytosol] + tyrosine [extracellular] ⇌ phenylalanine [extracellular] + tyrosine [cytosol]
   Genes: SLC7A5 or ABCA1
   Evidence: PMID 14770309, 14770310

463. HMR_5536
   phenylalanine [cytosol] + proline [extracellular] ⇌ phenylalanine [extracellular] + proline [cytosol]
   Genes: SLC7A5 or ABCA1
   Evidence: PMID 14770309, 14770310

464. HMR_5538
   phenylalanine [cytosol] + valine [extracellular] ⇌ phenylalanine [extracellular] + valine [cytosol]
   Genes: SLC7A5 or ABCA1
   Evidence: PMID 14770309, 14770310

465. HMR_5539
   phenylalanine [cytosol] + threonine [extracellular] ⇌ phenylalanine [extracellular] + threonine [cytosol]
   Genes: SLC7A5 or ABCA1
   Evidence: PMID 14770309, 14770310

466. HMR_5680
   Na+ [extracellular] + phenylalanine [extracellular] + serine [cytosol] → Na+ [cytosol] + phenylalanine [cytosol] + serine [extracellular]
   Genes: SLC7A6
   Evidence: PMID 14770309, 14770310

467. HMR_5637
   Na+ [extracellular] + phenylalanine [cytosol] + serine [extracellular] → Na+ [cytosol] + phenylalanine [extracellular] + serine [cytosol]
   Genes: SLC7A6 or SLC7A5
   Evidence: PMID 14770309, 14770310

468. HMR_5681
   methionine [cytosol] + Na+ [extracellular] + phenylalanine [extracellular] → methionine [extracellular] + Na+ [cytosol] + phenylalanine [cytosol]
   Genes: SLC7A6
   Evidence: PMID 14770309, 14770310

469. HMR_5519
   methionine [cytosol] + valine [extracellular] ⇌ methionine [extracellular] + valine [cytosol]
   Genes: SLC7A5
   Evidence: PMID 14770309, 14770310

470. HMR_5520
   methionine [cytosol] + threonine [extracellular] ⇌ methionine [extracellular] + threonine [cytosol]
   Genes: SLC7A5
   Evidence: PMID 14770309, 14770310

471. HMR_5650
   methionine [extracellular] + Na+ [extracellular] + serine [cytosol] → methionine [cytosol] + Na+ [cytosol] + serine [extracellular]
   Genes: SLC7A6 or SLC7A5
   Evidence: PMID 14770309, 14770310

472. HMR_5635
   methionine [cytosol] + Na+ [extracellular] + serine [extracellular] → methionine [extracellular] + Na+ [cytosol] + serine [cytosol]
   Genes: SLC7A6 or SLC7A5
   Evidence: PMID 14770309, 14770310

473. HMR_5651
   methionine [extracellular] + Na+ [extracellular] + tryptophan [cytosol] → methionine [cytosol] + Na+ [cytosol] + tryptophan [extracellular]
   Genes: SLC7A6 or SLC7A5
   Evidence: PMID 14770309, 14770310

474. HMR_5666
   methionine [cytosol] + Na+ [extracellular] + tryptophan [extracellular] → methionine [extracellular] + Na+ [cytosol] + tryptophan [cytosol]
   Genes: SLC7A6 or SLC7A5
   Evidence: PMID 14770309, 14770310

475. HMR_5652
   methionine [extracellular] + Na+ [extracellular] + phenylalanine [cytosol] → methionine [cytosol] + Na+ [cytosol] + phenylalanine [extracellular]
   Genes: SLC7A6 or SLC7A5
   Evidence: PMID 14770309, 14770310

476. HMR_5696
   methionine [cytosol] + Na+ [extracellular] + tyrosine [extracellular] → methionine [extracellular] + Na+ [cytosol] + tyrosine [cytosol]
   Genes: SLC7A6
   Evidence: PMID 14770309, 14770310

477. HMR_5653
   methionine [extracellular] + Na+ [extracellular] + tyrosine [cytosol] → methionine [cytosol] + Na+ [cytosol] + tyrosine [extracellular]
   Genes: SLC7A6 or SLC7A5
   Evidence: PMID 14770309, 14770310

478. HMR_5726
   leucine [extracellular] + methionine [cytosol] + Na+ [extracellular] → leucine [cytosol] + methionine [extracellular] + Na+ [cytosol]
   Genes: SLC7A6
   Evidence: PMID 14770309, 14770310

479. HMR_5640
   leucine [cytosol] + Na+ [extracellular] + serine [extracellular] → leucine [extracellular] + Na+ [cytosol] + serine [cytosol]
   Genes: SLC7A6 or SLC7A5
   Evidence: PMID 14770309, 14770310

480. HMR_5725
   leucine [extracellular] + Na+ [extracellular] + serine [cytosol] → leucine [cytosol] + Na+ [cytosol] + serine [extracellular]
   Genes: SLC7A6
   Evidence: PMID 14770309, 14770310

481. HMR_5655
   leucine [cytosol] + methionine [extracellular] + Na+ [extracellular] → leucine [extracellular] + methionine [cytosol] + Na+ [cytosol]
   Genes: SLC7A6 or SLC7A5
   Evidence: PMID 14770309, 14770310

482. HMR_5727
   leucine [extracellular] + Na+ [extracellular] + tryptophan [cytosol] → leucine [cytosol] + Na+ [cytosol] + tryptophan [extracellular]
   Genes: SLC7A6
   Evidence: PMID 14770309, 14770310

483. HMR_5670
   leucine [cytosol] + Na+ [extracellular] + tryptophan [extracellular] → leucine [extracellular] + Na+ [cytosol] + tryptophan [cytosol]
   Genes: SLC7A6 or SLC7A5
   Evidence: PMID 14770309, 14770310

484. HMR_5728
   leucine [extracellular] + Na+ [extracellular] + phenylalanine [cytosol] → leucine [cytosol] + Na+ [cytosol] + phenylalanine [extracellular]
   Genes: SLC7A6
   Evidence: PMID 14770309, 14770310

485. HMR_5685
   leucine [cytosol] + Na+ [extracellular] + phenylalanine [extracellular] → leucine [extracellular] + Na+ [cytosol] + phenylalanine [cytosol]
   Genes: SLC7A6
   Evidence: PMID 14770309, 14770310

486. HMR_5729
   leucine [extracellular] + Na+ [extracellular] + tyrosine [cytosol] → leucine [cytosol] + Na+ [cytosol] + tyrosine [extracellular]
   Genes: SLC7A6
   Evidence: PMID 14770309, 14770310

487. HMR_5700
   leucine [cytosol] + Na+ [extracellular] + tyrosine [extracellular] → leucine [extracellular] + Na+ [cytosol] + tyrosine [cytosol]
   Genes: SLC7A6
   Evidence: PMID 14770309, 14770310

488. HMR_5731
   leucine [extracellular] + Na+ [extracellular] + proline [cytosol] → leucine [cytosol] + Na+ [cytosol] + proline [extracellular]
   Genes: SLC7A6
   Evidence: PMID 14770309, 14770310

489. HMR_5746
   leucine [cytosol] + Na+ [extracellular] + proline [extracellular] → leucine [extracellular] + Na+ [cytosol] + proline [cytosol]
   Genes: SLC7A6
   Evidence: PMID 14770309, 14770310

490. HMR_5733
   leucine [extracellular] + Na+ [extracellular] + valine [cytosol] → leucine [cytosol] + Na+ [cytosol] + valine [extracellular]
   Genes: SLC7A6
   Evidence: PMID 14770309, 14770310

491. HMR_5776
   leucine [cytosol] + Na+ [extracellular] + valine [extracellular] → leucine [extracellular] + Na+ [cytosol] + valine [cytosol]
   Genes: SLC7A6
   Evidence: PMID 14770309, 14770310

492. HMR_5734
   leucine [extracellular] + Na+ [extracellular] + threonine [cytosol] → leucine [cytosol] + Na+ [cytosol] + threonine [extracellular]
   Genes: SLC7A6
   Evidence: PMID 14770309, 14770310

493. HMR_5791
   leucine [cytosol] + Na+ [extracellular] + threonine [extracellular] → leucine [extracellular] + Na+ [cytosol] + threonine [cytosol]
   Genes: SLC7A6
   Evidence: PMID 14770309, 14770310

494. HMR_5872
   leucine [extracellular] + lysine [cytosol] + Na+ [extracellular] → leucine [cytosol] + lysine [extracellular] + Na+ [cytosol]
   Genes: SLC7A6
   Evidence: PMID 14770309, 14770310

495. Transport of 3, 4-Dihydroxy-L-Phenylalanine by Lat1 in Association with 4F2Hc, Across the Apical Surface of the Membranes (34DHPHELAT1tc)
   L-dopa [extracellular] + leucine [cytosol] → L-dopa [cytosol] + leucine [extracellular]
   Genes: SLC7A5 and SLC3A2
   Evidence: PMID 19035290, 12634921, 11901210

496. HMR_5873
   arginine [cytosol] + leucine [extracellular] + Na+ [extracellular] → arginine [extracellular] + leucine [cytosol] + Na+ [cytosol]
   Genes: SLC7A6 or SLC7A7 or SLC3A2
   Evidence: PMID 14770309, 14770310

497. Hydrolysis of Leucylleucine (LEULEULAPc), EC 3.4.13
   H2O + Leucylleucine ⇌ 2 leucine  (cytosol)
   Genes: LAP3
   Evidence: PMID 1908238, 1931152

498. Transport of L-Kynurenine (LKYNRtr3), EC 5.1.3.1
   leucine [cytosol] + kynurenine [extracellular] ⇌ kynurenine [cytosol] + leucine [extracellular]
   Genes: SLC43A1

499. Transport of L-Kynurenine (LKYNRtr)
   kynurenine [extracellular] ⇌ kynurenine [cytosol]
   Genes: SLC43A1 or SLC43A2

500. Transport of L-Kynurenine (LKYNRtr2)
   phenylalanine [cytosol] + kynurenine [extracellular] ⇌ kynurenine [cytosol] + phenylalanine [extracellular]
   Genes: SLC7A8

501. HMR_5682
   Na+ [extracellular] + phenylalanine [extracellular] + tryptophan [cytosol] → Na+ [cytosol] + phenylalanine [cytosol] + tryptophan [extracellular]
   Genes: SLC7A6
   Evidence: PMID 14770309, 14770310

502. HMR_5667
   Na+ [extracellular] + phenylalanine [cytosol] + tryptophan [extracellular] → Na+ [cytosol] + phenylalanine [extracellular] + tryptophan [cytosol]
   Genes: SLC7A6 or SLC7A5
   Evidence: PMID 14770309, 14770310

503. HMR_5683
   Na+ [extracellular] + phenylalanine [extracellular] + tyrosine [cytosol] → Na+ [cytosol] + phenylalanine [cytosol] + tyrosine [extracellular]
   Genes: SLC7A6
   Evidence: PMID 14770309, 14770310

504. HMR_5698
   Na+ [extracellular] + phenylalanine [cytosol] + tyrosine [extracellular] → Na+ [cytosol] + phenylalanine [extracellular] + tyrosine [cytosol]
   Genes: SLC7A6
   Evidence: PMID 14770309, 14770310

505. HMR_5686
   Na+ [extracellular] + phenylalanine [extracellular] + proline [cytosol] → Na+ [cytosol] + phenylalanine [cytosol] + proline [extracellular]
   Genes: SLC7A6
   Evidence: PMID 14770309, 14770310

506. HMR_5743
   Na+ [extracellular] + phenylalanine [cytosol] + proline [extracellular] → Na+ [cytosol] + phenylalanine [extracellular] + proline [cytosol]
   Genes: SLC7A6
   Evidence: PMID 14770309, 14770310

507. HMR_5688
   Na+ [extracellular] + phenylalanine [extracellular] + valine [cytosol] → Na+ [cytosol] + phenylalanine [cytosol] + valine [extracellular]
   Genes: SLC7A6
   Evidence: PMID 14770309, 14770310

508. HMR_5773
   Na+ [extracellular] + phenylalanine [cytosol] + valine [extracellular] → Na+ [cytosol] + phenylalanine [extracellular] + valine [cytosol]
   Genes: SLC7A6
   Evidence: PMID 14770309, 14770310

509. HMR_5689
   Na+ [extracellular] + phenylalanine [extracellular] + threonine [cytosol] → Na+ [cytosol] + phenylalanine [cytosol] + threonine [extracellular]
   Genes: SLC7A6
   Evidence: PMID 14770309, 14770310

510. HMR_5788
   Na+ [extracellular] + phenylalanine [cytosol] + threonine [extracellular] → Na+ [cytosol] + phenylalanine [extracellular] + threonine [cytosol]
   Genes: SLC7A6
   Evidence: PMID 14770309, 14770310

511. HMR_5857
   lysine [cytosol] + Na+ [extracellular] + phenylalanine [extracellular] → lysine [extracellular] + Na+ [cytosol] + phenylalanine [cytosol]
   Genes: SLC7A6
   Evidence: PMID 14770309, 14770310

512. HMR_5858
   arginine [cytosol] + Na+ [extracellular] + phenylalanine [extracellular] → arginine [extracellular] + Na+ [cytosol] + phenylalanine [cytosol]
   Genes: SLC7A6
   Evidence: PMID 14770309, 14770310

513. HMR_5859
   Na+ [extracellular] + ornithine [cytosol] + phenylalanine [extracellular] → Na+ [cytosol] + ornithine [extracellular] + phenylalanine [cytosol]
   Genes: SLC7A6
   Evidence: PMID 14770309, 14770310

514. HMR_5860
   histidine [cytosol] + Na+ [extracellular] + phenylalanine [extracellular] → histidine [extracellular] + Na+ [cytosol] + phenylalanine [cytosol]
   Genes: SLC7A6
   Evidence: PMID 14770309, 14770310

515. HMR_6384
   H+ [cytosol] + histidine [extracellular] + Na+ [extracellular] → H+ [extracellular] + histidine [cytosol] + Na+ [cytosol]
   Genes: SLC38A2 or SLC6A14
   Evidence: PMID 12845534

516. HMR_5830
   glycine [extracellular] + histidine [cytosol] + Na+ [extracellular] → glycine [cytosol] + histidine [extracellular] + Na+ [cytosol]
   Genes: SLC7A6
   Evidence: PMID 14770309, 14770310

517. HMR 9593 (HMR_9593)
   chloride [extracellular] + histidine [extracellular] + 2 Na+ [extracellular] → chloride [cytosol] + histidine [cytosol] + 2 Na+ [cytosol]
   Genes: SLC6A9 or SLC6A14

518. HMR_5835
   alanine [extracellular] + histidine [cytosol] + Na+ [extracellular] → alanine [cytosol] + histidine [extracellular] + Na+ [cytosol]
   Genes: SLC7A6
   Evidence: PMID 14770309, 14770310

519. Transport of L-Histidine by Y+Lat1 Or Y+Lat2 Transporters (HISyLATtc)
   arginine [cytosol] + histidine [extracellular] + Na+ [extracellular] → arginine [extracellular] + histidine [cytosol] + Na+ [cytosol]
   Genes: (SLC7A6 and SLC3A2) or (SLC7A7 and SLC3A2)
   Evidence: PMID 11546643, 18195088

520. HMR_5840
   glutamine [extracellular] + histidine [cytosol] + Na+ [extracellular] → glutamine [cytosol] + histidine [extracellular] + Na+ [cytosol]
   Genes: SLC7A6
   Evidence: PMID 14770309, 14770310

521. Transport of Histidine by Y+Lat1 Or Y+Lat2 with Symporter of H (HISyLATthc)
   arginine [cytosol] + H+ [extracellular] + histidine [extracellular] → arginine [extracellular] + H+ [cytosol] + histidine [cytosol]
   Genes: (SLC7A6 and SLC3A2) or (SLC7A7 and SLC3A2)
   Evidence: PMID 11546643, 18195088

522. HMR_5845
   histidine [cytosol] + Na+ [extracellular] + serine [extracellular] → histidine [extracellular] + Na+ [cytosol] + serine [cytosol]
   Genes: SLC7A6
   Evidence: PMID 14770309, 14770310

523. HMR_5503
   serine [cytosol] + tyrosine [extracellular] ⇌ serine [extracellular] + tyrosine [cytosol]
   Genes: SLC7A5
   Evidence: PMID 14770309, 14770310

524. HMR_5508
   serine [cytosol] + valine [extracellular] ⇌ serine [extracellular] + valine [cytosol]
   Genes: SLC7A5
   Evidence: PMID 14770309, 14770310

525. HMR_5509
   serine [cytosol] + threonine [extracellular] ⇌ serine [extracellular] + threonine [cytosol]
   Genes: SLC7A5
   Evidence: PMID 14770309, 14770310

526. HMR_5636
   Na+ [extracellular] + serine [extracellular] + tryptophan [cytosol] → Na+ [cytosol] + serine [cytosol] + tryptophan [extracellular]
   Genes: SLC7A6 or SLC7A5
   Evidence: PMID 14770309, 14770310

527. HMR_5665
   Na+ [extracellular] + serine [cytosol] + tryptophan [extracellular] → Na+ [cytosol] + serine [extracellular] + tryptophan [cytosol]
   Genes: SLC7A6 or SLC7A5
   Evidence: PMID 14770309, 14770310

528. HMR_5638
   Na+ [extracellular] + serine [extracellular] + tyrosine [cytosol] → Na+ [cytosol] + serine [cytosol] + tyrosine [extracellular]
   Genes: SLC7A6 or SLC7A5
   Evidence: PMID 14770309, 14770310

529. HMR_5695
   Na+ [extracellular] + serine [cytosol] + tyrosine [extracellular] → Na+ [cytosol] + serine [extracellular] + tyrosine [cytosol]
   Genes: SLC7A6
   Evidence: PMID 14770309, 14770310